One subsystem of AGORA2 Escherichia coli DEC5A, a genome-scale metabolic model of Escherichia coli DEC5A, version 2.01: 38 reactions and 36 genes.

1. R07384
   CMP + 2 proton + Plasmenylethanolamine <=> 1-Alkenyl-2-acylglycerol + CDP-ethanolamine(1-)  (cytosol)
   Genes: WP_000964134.1 or ECDEC5A_RS23485

2. Ethanolamine ammonia-lyase, EC 4.3.1.7
   Ethanolamine => Acetaldehyde + Ammonium  (cytosol)
   Genes: (ECDEC5A_RS10650 or WP_000769961.1) or (ECDEC5A_RS10655 or WP_000372370.1) or (ECDEC5A_RS18065 or WP_000423729.1)

3. Ethanolamine phosphorylase, EC 4.99.1.-
   Ethanolamine + hydrogenphosphate => (2-Aminoethyl)phosphonate + Hydrogen peroxide  (cytosol)
   Genes: ECDEC5A_RS05930

4. glucosamine-1-phosphate N-acetyltransferase, EC 2.3.1.157
   Acetyl-CoA + D-Glucosamine 1-phosphate => N-Acetyl-D-glucosamine 1-phosphate + Coenzyme A + proton  (cytosol)
   Genes: 868155.3.4423_5_4.peg

5. glutamine synthetase (uaaAgld), EC 6.3.1.2
   ATP + Ammonium + Undecaprenyl-diphospho-N-acetylmuramoyl-(N-acetylglucosamine)-L-alanyl-D-glutamyl-L-lysyl-D-alanyl-D-alanine => ADP + proton + hydrogenphosphate + Undecaprenyl-diphospho-N-acetylmuramoyl-(N-acetylglucosamine)-L-alanyl-D-glutaminyl-L-lysyl-D-alanyl-D-alanine  (cytosol)
   Genes: ECDEC5A_RS03470

6. 3-hydroxybutyryl-CoA dehydrogenase, EC 1.1.1.157
   3-hydroxyadipyl-CoA + Nicotinamide adenine dinucleotide => 2 proton + Nicotinamide adenine dinucleotide - reduced + 3-Oxoadipyl-CoA  (cytosol)

7. Hexadecanoyl(palmitoyl)-glycerol-3-phosphate O-acyltransferase
   Glycerol 3-phosphate + fa6coa,Iso-C16:0 CoA Isohexadecanoyl-CoA <=> 1-hexadecanoyl-sn-glycerol 3-phosphate + Coenzyme A  (cytosol)
   Genes: (ECDEC5A_RS02540 or WP_001272796.1) or (ECDEC5A_RS07295 and ECDEC5A_RS18340)

8. phosphoglucosamine mutase, EC 5.4.2.10
   D-Glucosamine 1-phosphate <=> D-Glucosamine 6-phosphate  (cytosol)
   Genes: 868155.3.3852_3.peg

9. Stearoyl-glycerol-3-phosphate O-acyltransferase
   Glycerol 3-phosphate + Stearoyl-CoA (n-C18:0CoA) => 1-octadecanoyl-sn-glycerol 3-phosphate + Coenzyme A  (cytosol)
   Genes: (WP_001272796.1 or ECDEC5A_RS02540) or (ECDEC5A_RS07295 and ECDEC5A_RS18340)

10. Tetradecanoyl-CoA(myristoyl)-glycerol-3-phosphate O-acyltransferase
   Glycerol 3-phosphate + Tetradecanoyl-CoA (n-C14:0CoA) <=> 1-tetradecanoyl-sn-glycerol 3-phosphate + Coenzyme A  (cytosol)
   Genes: (WP_001272796.1 or ECDEC5A_RS02540) or (ECDEC5A_RS18340 and ECDEC5A_RS07295)

11. dTDP-4-amino-4,6-dideoxy-D-glucose transaminase, EC 2.6.1.59
   dTDP-4-dehydro-6-deoxy-alpha-D-glucose(2-) + L-glutamate => 2-Oxoglutarate + dTDP-4-amino-4,6-dideoxy-D-galactose  (cytosol)
   Genes: ECDEC5A_RS03850

12. dTDP-4-amino-4,6-dideoxy-D-glucose acetyltransferase, EC 2.3.1.210
   Acetyl-CoA + dTDP-4-amino-4,6-dideoxy-D-galactose => Coenzyme A + dTDP-4-acetamido-4,6-dideoxy-D-galactose + proton  (cytosol)
   Genes: ECDEC5A_RS03855

13. DTDP-4-Dehydrorhamnose 3, 5-Epimerase, EC 5.1.3.13
   dTDP-4-dehydro-6-deoxy-alpha-D-glucose(2-) => dTDP-4-dehydro-6-deoxy-L-mannose(2-)  (cytosol)

14. myristoyl-lipoteichoic acid synthesis (n=24), linked, N-acetylglucosamine substituted, EC 2.7.8.-
   Myristoyllipoteichoic acid (n=24), linked, unsubstituted + 24 UDP-N-acetyl-alpha-D-glucosamine(2-) <=> 24 proton + Myristoyllipoteichoic acid (n=24), linked, N-acetyl-D-glucosamine + 24 UDP  (cytosol)
   Genes: ECDEC5A_RS03885

15. palmitoyl-lipoteichoic acid synthesis (n=24), linked, N-acetylglucosamine substituted, EC 2.7.8.-
   Palmitoyllipoteichoic acid (n=24), linked, unsubstituted + 24 UDP-N-acetyl-alpha-D-glucosamine(2-) <=> 24 proton + Palmitoyllipoteichoic acid (n=24), linked, N-acetyl-D-glucosamine + 24 UDP  (cytosol)
   Genes: ECDEC5A_RS03885

16. stearoyl-lipoteichoic acid synthesis (n=24), linked, N-acetylglucosamine substituted, EC 2.7.8.-
   Stearoyllipoteichoic acid (n=24), linked, unsubstituted + 24 UDP-N-acetyl-alpha-D-glucosamine(2-) <=> 24 proton + Stearoyllipoteichoic acid (n=24), linked, N-acetyl-D-glucosamine + 24 UDP  (cytosol)
   Genes: ECDEC5A_RS03885

17. anteisopentadecanoyl-lipoteichoic acid synthesis (n=24), linked, N-acetylglucosamine substituted, EC 2.7.8.-
   Anteisopentadecanoyllipoteichoic acid (n=24), linked, unsubstituted + 24 UDP-N-acetyl-alpha-D-glucosamine(2-) <=> Anteisopentadecanoyllipoteichoic acid (n=24), linked, N-acetyl-D-glucosamine + 24 proton + 24 UDP  (cytosol)
   Genes: ECDEC5A_RS03885

18. anteisoheptadecanoyl-lipoteichoic acid synthesis (n=24), linked, N-acetylglucosamine substituted, EC 2.7.8.-
   Anteisoheptadecanoyllipoteichoic acid (n=24), linked, unsubstituted + 24 UDP-N-acetyl-alpha-D-glucosamine(2-) <=> Anteisoheptadecanoyllipoteichoic acid (n=24), linked, N-acetyl-D-glucosamine + 24 proton + 24 UDP  (cytosol)
   Genes: ECDEC5A_RS03885

19. isotetradecanoyl-lipoteichoic acid synthesis (n=24), linked, N-acetylglucosamine substituted, EC 2.7.8.-
   Isotetradecanoyllipoteichoic acid (n=24), linked, unsubstituted + 24 UDP-N-acetyl-alpha-D-glucosamine(2-) <=> 24 proton + Isotetradecanoyllipoteichoic acid (n=24), linked, N-acetyl-D-glucosamine + 24 UDP  (cytosol)
   Genes: ECDEC5A_RS03885

20. isopentadecanoyl-lipoteichoic acid synthesis (n=24), linked, N-acetylglucosamine substituted, EC 2.7.8.-
   Isopentadecanoyllipoteichoic acid (n=24), linked, unsubstituted + 24 UDP-N-acetyl-alpha-D-glucosamine(2-) <=> 24 proton + Isopentadecanoyllipoteichoic acid (n=24), linked, N-acetyl-D-glucosamine + 24 UDP  (cytosol)
   Genes: ECDEC5A_RS03885

21. isohexadecanoyl-lipoteichoic acid synthesis (n=24), linked, N-acetylglucosamine substituted, EC 2.7.8.-
   Isohexadecanoyllipoteichoic acid (n=24), linked, unsubstituted + 24 UDP-N-acetyl-alpha-D-glucosamine(2-) <=> 24 proton + Isohexadecanoyllipoteichoic acid (n=24), linked, N-acetyl-D-glucosamine + 24 UDP  (cytosol)
   Genes: ECDEC5A_RS03885

22. isoheptadecanoyl-lipoteichoic acid synthesis (n=24), linked, N-acetylglucosamine substituted, EC 2.7.8.-
   Isoheptadecanoyllipoteichoic acid (n=24), linked, unsubstituted + 24 UDP-N-acetyl-alpha-D-glucosamine(2-) <=> 24 proton + Isoheptadecanoyllipoteichoic acid (n=24), linked, N-acetyl-D-glucosamine + 24 UDP  (cytosol)
   Genes: ECDEC5A_RS03885

23. UDP-N-acetylenolpyruvoylglucosamine reductase, EC 1.1.1.158
   proton + Nicotinamide adenine dinucleotide phosphate - reduced + UDP-N-acetyl-3-O-(1-carboxyvinyl)-D-glucosamine => Nicotinamide adenine dinucleotide phosphate + UDP-N-acetylmuramate  (cytosol)
   Genes: ECDEC5A_RS02900 or WP_001016661.1

24. UDP-N-acetylmuramoyl-L-alanine synthetase, EC 6.3.2.8
   L-alanine + ATP + UDP-N-acetylmuramate => ADP + proton + hydrogenphosphate + UDP-N-acetylmuramoyl-L-alanine  (cytosol)
   Genes: ECDEC5A_RS23465 or (WP_000044848.1 or WP_000919231.1)

25. UDP-N-acetylmuramoyl-L-alanyl-D-glutamate synthetase, EC 6.3.2.9
   ATP + D-Glutamate + UDP-N-acetylmuramoyl-L-alanine => ADP + proton + hydrogenphosphate + UDP-N-acetylmuramoyl-L-alanyl-D-glutamate  (cytosol)
   Genes: ECDEC5A_RS23480

26. UDP-N-acetylmuramoyl-L-alanyl-D-glutamate:L-lysine ligase
   ATP + L-lysine + UDP-N-acetylmuramoyl-L-alanyl-D-glutamate <=> ADP + proton + hydrogenphosphate + UDP-N-acetylmuramoyl-L-alanyl-alpha-D-glutamyl-L-lysine  (cytosol)
   Genes: WP_000192748.1 or ECDEC5A_RS08545

27. UDP-N-acetylmuramoyl-L-alanyl-D-glutamyl-meso-2,6-diaminopimelate synthetase, EC 6.3.2.13
   meso-2,6-Diaminoheptanedioate + ATP + UDP-N-acetylmuramoyl-L-alanyl-D-glutamate => ADP + proton + hydrogenphosphate + UDP-N-acetylmuramoyl-L-alanyl-D-gamma-glutamyl-meso-2,6-diaminopimelate  (cytosol)
   Genes: ECDEC5A_RS23495

28. UDP-N-acetylmuramoyl-L-alanyl-D-glutamyl-meso-2,6-diaminopimeloyl-D-alanyl-D-alanine synthetase, EC 6.3.2.15
   D-Alanyl-D-alanine + ATP + UDP-N-acetylmuramoyl-L-alanyl-D-gamma-glutamyl-meso-2,6-diaminopimelate => ADP + proton + hydrogenphosphate + UDP-N-acetylmuramoyl-L-alanyl-D-glutamyl-meso-2,6-diaminopimeloyl-D-alanyl-D-alanine  (cytosol)

29. phospho-N-acetylmuramoyl-pentapeptide-transferase (meso-2,6-diaminopimelate), EC 2.7.8.13
   Undecaprenyl phosphate + UDP-N-acetylmuramoyl-L-alanyl-D-glutamyl-meso-2,6-diaminopimeloyl-D-alanyl-D-alanine => Undecaprenyl-diphospho-N-acetylmuramoyl-L-alanyl-D-glutamyl-meso-2,6-diaminopimeloyl-D-alanyl-D-alanine + UMP  (cytosol)
   Genes: ECDEC5A_RS23485 or WP_000964134.1

30. UDP-N-acetylglucosamine-N-acetylmuramyl-(pentapeptide)pyrophosphoryl-undecaprenol N-acetylglucosamine transferase, EC 2.4.1.227
   UDP-N-acetyl-alpha-D-glucosamine(2-) + Undecaprenyl-diphospho-N-acetylmuramoyl-L-alanyl-D-glutamyl-meso-2,6-diaminopimeloyl-D-alanyl-D-alanine => proton + Undecaprenyl-diphospho-N-acetylmuramoyl-(N-acetylglucosamine)-L-ala-D-glu-meso-2,6-diaminopimeloyl-D-ala-D-ala + UDP  (cytosol)
   Genes: ECDEC5A_RS23470 or WP_000016559.1

31. glutamine synthetase (uaagmda), EC 6.3.1.2
   ATP + Ammonium + Undecaprenyl-diphospho-N-acetylmuramoyl-(N-acetylglucosamine)-L-ala-D-glu-meso-2,6-diaminopimeloyl-D-ala-D-ala => ADP + proton + hydrogenphosphate + Undecaprenyl-diphospho-N-acetylmuramoyl-(N-acetylglucosamine)-L-alanyl-D-glutaminyl-meso-2,6-diaminopimeloyl-D-alanyl-D-alanine  (cytosol)
   Genes: ECDEC5A_RS03470

32. Peptidoglycan subunit synthesis
   Peptidoglycan polymer (n-1 subunits) + proton + Undecaprenyl-diphospho-N-acetylmuramoyl-(N-acetylglucosamine)-L-ala-D-glu-meso-2,6-diaminopimeloyl-D-ala-D-ala => Peptidoglycan polymer (n subunits) + Carbon dioxide + Undecaprenyl diphosphate  (cytosol)
   Genes: ECDEC5A_RS05835 or ECDEC5A_RS23195

33. undecaprenyl-diphosphatase, EC 3.6.1.27
   Water + Undecaprenyl diphosphate => proton + hydrogenphosphate + Undecaprenyl phosphate  (cytosol)
   Genes: WP_001301859.1 or WP_001281927.1 or ECDEC5A_RS07305

34. UDP-N-acetylglucosamine:undecaprenylphosphate N-acetylglucosamine -1-phosphate transferase, EC 2.7.8.33
   UDP-N-acetyl-alpha-D-glucosamine(2-) + Undecaprenyl phosphate => UMP + Undecaprenyl diphospho N-acetyl-glucosamine  (cytosol)
   Genes: ECDEC5A_RS03885

35. phospho-N-acetylmuramoyl-pentapeptide-transferase (gamma-glutamate), EC 2.7.8.13
   UDP-N-acetylmuramoyl-L-alanyl-gamma-D-glutamyl-L-lysyl-D-alanyl-D-alanine + Undecaprenyl phosphate => Undecaprenyl-diphospho-N-acetylmuramoyl-L-alanyl-gamma-D-glutamyl-L-lysyl-D-alanyl-D-alanine + UMP  (cytosol)
   Genes: ECDEC5A_RS23485 or WP_000964134.1

36. UDP-N-acetylglucosamine-N-acetylmuramyl-(pentapeptide)pyrophosphoryl-undecaprenol N-acetylglucosamine transferase, EC 2.4.1.227
   Undecaprenyl-diphospho-N-acetylmuramoyl-L-alanyl-gamma-D-glutamyl-L-lysyl-D-alanyl-D-alanine + UDP-N-acetyl-alpha-D-glucosamine(2-) => proton + Undecaprenyl-diphospho-N-acetylmuramoyl-(N-acetylglucosamine)-L-alanyl-gamma-D-glutamyl-L-lysyl-D-alanyl-D-alanine + UDP  (cytosol)
   Genes: ECDEC5A_RS23470 or WP_000016559.1

37. glutamine synthetase (uaaGgla), EC 6.3.1.2
   ATP + Ammonium + Undecaprenyl-diphospho-N-acetylmuramoyl-(N-acetylglucosamine)-L-alanyl-gamma-D-glutamyl-L-lysyl-D-alanyl-D-alanine => ADP + proton + hydrogenphosphate + Undecaprenyl-diphospho-N-acetylmuramoyl-(N-acetylglucosamine)-L-alanyl-D-isoglutaminyl-L-lysyl-D-alanyl-D-alanine  (cytosol)
   Genes: ECDEC5A_RS03470

38. Undecaprenyl diphosphate synthase, EC 2.5.1.31
   Farnesyl diphosphate + 8 Isopentenyl diphosphate => 8 Diphosphate + Undecaprenyl diphosphate  (cytosol)
   Genes: ECDEC5A_RS23080

Genes: ECDEC5A_RS03885, WP_000192748.1, ECDEC5A_RS08545, WP_000964134.1, ECDEC5A_RS23485, ECDEC5A_RS10650, WP_000769961.1, ECDEC5A_RS10655, WP_000372370.1, ECDEC5A_RS18065, WP_000423729.1, ECDEC5A_RS05930, 868155.3.4423_5_4.peg, ECDEC5A_RS03470, ECDEC5A_RS02540, WP_001272796.1, ECDEC5A_RS07295, ECDEC5A_RS18340, ECDEC5A_RS05835, ECDEC5A_RS23195, 868155.3.3852_3.peg, ECDEC5A_RS03855, ECDEC5A_RS03850, ECDEC5A_RS23495, ECDEC5A_RS23470, WP_000016559.1, ECDEC5A_RS23480, ECDEC5A_RS23465, WP_000044848.1, WP_000919231.1, ECDEC5A_RS02900, WP_001016661.1, WP_001301859.1, WP_001281927.1, ECDEC5A_RS07305, ECDEC5A_RS23080

Subsystem: Cell wall biosynthesis